Path2Models BMID000000141618: Cysteine and methionine metabolism
Organism: Nocardioides sp. (strain BAA-499 / JS614)
36 reactions and 48 genes.
The model assigns no subsystems; reactions are grouped by the KEGG pathway of their KEGG reaction, so a group may be only a fragment of its pathway. Arrows are two-way because the pipeline did not curate directions.

1. L-serine hydro-lyase (adding homocysteine; L-cystathionine-forming) (MNXR1363_i), EC 4.2.1.22
   H2O + L-cystathionine dizwitterion <=> homocysteine zwitterion + L-serine  (intracellular)
   Genes: Noca_0939 or MetaCyc_GH4V_958_MONOMER

2. 5-Methyltetrahydrofolate:L-homocysteine S-methyltransferase (MNXR3495_i), EC 2.1.1.13, 2.1.1.14
   L-methionine zwitterion + (6S)-5,6,7,8-tetrahydrofolate <=> homocysteine zwitterion + 5-methyltetrahydrofolate(2-)  (intracellular)
   Genes: Noca_2631 or Noca_4810 or MetaCyc_GH4V_2675_MONOMER

3. 5-Methyltetrahydropteroyltri-L-glutamate:L-homocysteine S-methyltransferase (MNXR7613_i), EC 2.1.1.14
   homocysteine zwitterion + 5-methyltetrahydropteroyltri-L-glutamate(4-) <=> tetrahydropteroyltri-L-glutamate(4-) + L-methionine zwitterion  (intracellular)
   Genes: Noca_4810 or Noca_2631 or MetaCyc_GH4V_3491_MONOMER or MetaCyc_GH4V_4865_MONOMER

4. ATP:L-methionine S-adenosyltransferase (MNXR3487_i), EC 2.5.1.6
   H2O + ATP + L-methionine zwitterion <=> diphosphate(3-) + S-adenosyl-L-methionine + phosphate  (intracellular)
   Genes: Noca_2439 or MetaCyc_GH4V_2478_MONOMER

5. S-Adenosyl-L-methionine:DNA (cytosine-5-)-methyltransferase (MNXR59724_i), EC 2.1.1.37
   H(+) + a DNA 5-methylcytosine + S-adenosyl-L-homocysteine <=> DNA-Cytosines + S-adenosyl-L-methionine  (intracellular)
   Genes: Noca_2284 or MetaCyc_GH4V_2319_MONOMER

6. S-Adenosyl-L-methionine:L-homocysteine S-methyltransferase (MNXR2929_i), EC 2.1.1.-, 2.1.1.10
   H(+) + S-adenosyl-L-homocysteine + L-methionine zwitterion <=> homocysteine zwitterion + S-adenosyl-L-methionine  (intracellular)
   Genes: Noca_2631 or Noca_4810

7. S-adenosyl-L-methionine carboxy-lyase [(5-deoxy-5-adenosyl)(3-aminopropyl)methylsulfonium-forming] (MNXR484_i), EC 4.1.1.50
   H(+) + S-adenosyl-L-methionine <=> CO(2) + S-adenosylmethioninaminium  (intracellular)

8. S-adenosylmethioninamine:putrescine 3-aminopropyltransferase (MNXR4892_i), EC 2.5.1.16
   H(+) + spermidine(3+) + 5'-S-methyl-5'-thioadenosine <=> putrescine + S-adenosylmethioninaminium  (intracellular)
   Genes: MetaCyc_GH4V_2557_MONOMER

9. S-Adenosyl-L-homocysteine hydrolase (MNXR578_i), EC 3.3.1.1
   S-adenosyl-L-homocysteine + H2O <=> homocysteine zwitterion + adenosine  (intracellular)
   Genes: Noca_1432 or MetaCyc_GH4V_1456_MONOMER

10. O4-succinyl-L-homoserine:hydrogen sulfide S-(3-amino-3-carboxypropyl)transferase (MNXR32404_i), EC 2.5.1.-, 2.5.1.48, 4.2.99.9
   O-succinyl-L-homoserinate(1-) + hydrogen sulfide <=> homocysteine zwitterion + succinate(2-)  (intracellular)
   Genes: Noca_0976 or Noca_3292 or Noca_3943

11. O-acetyl-L-homoserine acetate-lyase (L-homocysteine forming) (MNXR14935_i), EC 2.5.1.49
   H(+) + thioredoxin + trioxidosulfanidosulfate(1-) + O-acetyl-L-homoserine zwitterion <=> homocysteine zwitterion + thioredoxin disulfide + acetate + HSO(3)(-)  (intracellular)
   Genes: Noca_0976 or Noca_3292 or Noca_3943 or Noca_3629

12. O3-acetyl-L-serine:hydrogen-sulfide 2-amino-2-carboxyethyltransferase (MNXR30965_i), EC 2.5.1.47, 2.5.1.49, 2.5.1.65, 4.2.99.8
   acetate + L-cysteine zwitterion <=> O-acetyl-L-serine zwitterion + hydrogen sulfide  (intracellular)
   Genes: Noca_1312 or Noca_4307 or MetaCyc_GH4V_1332_MONOMER or MetaCyc_GH4V_4361_MONOMER

13. acetyl-CoA:L-serine O-acetyltransferase (MNXR4808_i), EC 2.3.1.30
   CoA + O-acetyl-L-serine zwitterion <=> acetyl-CoA(4-) + L-serine  (intracellular)
   Genes: Noca_4306 or MetaCyc_GH4V_4360_MONOMER

14. Acetyl-CoA:L-homoserine O-acetyltransferase (MNXR3046_i), EC 2.3.1.31
   CoA + O-acetyl-L-homoserine zwitterion <=> acetyl-CoA(4-) + L-homoserine zwitterion  (intracellular)
   Genes: Noca_3630 or MetaCyc_GH4V_3679_MONOMER

15. L-Homoserine:NAD+ oxidoreductase (MNXR3044_i), EC 1.1.1.3
   H(+) + NADH(2-) + L-aspartate 4-semialdehyde <=> L-homoserine zwitterion + NAD(+)  (intracellular)
   Genes: Noca_1744

16. L-homoserine:NADP+ oxidoreductase (MNXR3045_i), EC 1.1.1.3
   H(+) + L-aspartate 4-semialdehyde + NADPH <=> L-homoserine zwitterion + NADP(+)  (intracellular)
   Genes: Noca_1744 or MetaCyc_GH4V_1771_MONOMER

17. L-Aspartate-4-semialdehyde:NADP+ oxidoreductase (phosphorylating) (MNXR832_i), EC 1.2.1.11
   H(+) + 4-phosphonato-L-aspartic acid(2-) + NADPH <=> L-aspartate 4-semialdehyde + NADP(+) + phosphate  (intracellular)
   Genes: Noca_0322 or MetaCyc_GH4V_331_MONOMER

18. O3-Acetyl-L-serine acetate-lyase (adding hydrogen sulfide) (MNXR1354_i), EC 2.5.1.47, 2.5.1.48
   H(+) + S-sulfo-L-cysteine + acetate <=> trioxidosulfanidosulfate(1-) + O-acetyl-L-serine zwitterion  (intracellular)
   Genes: Noca_1312 or MetaCyc_GH4V_1332_MONOMER or MetaCyc_GH4V_4361_MONOMER

19. 3-Mercaptopyruvate:cyanide sulfurtransferase (MNXR5885_i), EC 2.8.1.2
   pyruvate + trioxidosulfanidosulfate(1-) <=> 3-mercaptopyruvate + HSO(3)(-)  (intracellular)
   Genes: Noca_2918 or Noca_4230

20. D-cysteine sulfide-lyase (deaminating; pyruvate-forming) (MNXR33930_i), EC 4.4.1.15
   H2O + D-cysteine zwitterion <=> H(+) + NH4(+) + pyruvate + hydrogen sulfide  (intracellular)
   Genes: Noca_4819 or Noca_4836 or MetaCyc_GH4V_4874_MONOMER or MetaCyc_GH4V_4891_MONOMER

21. O-acetyl-L-homoserine:hydrogen sulfide S-(3-amino-3-carboxypropyl)transferase (MNXR30666_i), EC 2.5.1.49, 4.2.99.10, 4.2.99.8
   O-acetyl-L-homoserine zwitterion + hydrogen sulfide <=> homocysteine zwitterion + acetate  (intracellular)
   Genes: Noca_3629 or Noca_0976 or Noca_3292 or Noca_3943 or MetaCyc_GH4V_3678_MONOMER

22. O-Acetyl-L-homoserine succinate-lyase (adding cysteine) (MNXR3488_i), EC 2.5.1.48, 2.5.1.49, 4.2.99.9
   H(+) + acetate + L-cystathionine dizwitterion <=> L-cysteine zwitterion + O-acetyl-L-homoserine zwitterion  (intracellular)
   Genes: Noca_0976 or Noca_3292 or Noca_3943

23. O-Succinyl-L-homoserine succinate-lyase (adding cysteine) (MNXR4843_i), EC 2.5.1.48, 4.2.99.9
   H(+) + succinate(2-) + L-cystathionine dizwitterion <=> L-cysteine zwitterion + O-succinyl-L-homoserinate(1-)  (intracellular)
   Genes: Noca_0976 or Noca_3292 or Noca_3943 or MetaCyc_GH4V_3992_MONOMER

24. L-Cysteine hydrogen-sulfide-lyase (deaminating; pyruvate-forming) (MNXR32753_i), EC 4.1.99.1, 4.4.1.1, 4.4.1.8
   H2O + L-cysteine zwitterion <=> H(+) + NH4(+) + pyruvate + hydrogen sulfide  (intracellular)
   Genes: MetaCyc_GH4V_995_MONOMER

25. O-Succinyl-L-homoserine succinate-lyase (deaminating; 2-oxobutanoate-forming) (MNXR4845_i), EC 2.5.1.48, 4.2.99.9
   H(+) + H2O + O-succinyl-L-homoserinate(1-) <=> 2 H(+) + NH4(+) + 2-oxobutanoate + succinate(2-)  (intracellular)
   Genes: Noca_0976 or Noca_3292 or Noca_3943 or MetaCyc_GH4V_3992_MONOMER

26. L-cystathionine cysteine-lyase (deaminating; 2-oxobutanoate-forming) (MNXR1358_i), EC 4.4.1.1
   H2O + L-cystathionine dizwitterion <=> NH4(+) + 2-oxobutanoate + L-cysteine zwitterion  (intracellular)
   Genes: MetaCyc_GH4V_995_MONOMER

27. L-cystathionine L-homocysteine-lyase (deaminating; pyruvate-forming) (MNXR1361_i), EC 4.4.1.8
   H2O + L-cystathionine dizwitterion <=> homocysteine zwitterion + NH4(+) + pyruvate  (intracellular)
   Genes: MetaCyc_GH4V_3992_MONOMER

28. Trimethylaminoacetate:L-homosysteine S-methyltransferase (MNXR949_i), EC 2.1.1.5
   homocysteine zwitterion + betaine <=> N,N-dimethylglycine zwitterion + L-methionine zwitterion  (intracellular)
   Genes: Noca_2631 or Noca_4810

29. S-(5-deoxy-D-ribos-5-yl)-L-homocysteine homocysteine-lyase [(4S)-4,5-dihydroxypentan-2,3-dione-forming] (MNXR4623_i), EC 4.4.1.21
   homocysteine zwitterion + (S)-4,5-dihydroxypentane-2,3-dione <=> S-(5-deoxy-D-ribos-5-yl)-L-homocysteine zwitterion  (intracellular)

30. S-Adenosyl-L-homocysteine homocysteinylribohydrolase (MNXR579_i), EC 3.2.2.9
   adenine + S-(5-deoxy-D-ribos-5-yl)-L-homocysteine zwitterion <=> S-adenosyl-L-homocysteine + H2O  (intracellular)

31. ATP:L-aspartate 4-phosphotransferase (MNXR861_i), EC 2.7.2.4
   ATP + L-aspartate(1-) <=> 4-phosphonato-L-aspartic acid(2-) + ADP  (intracellular)
   Genes: Noca_0321 or MetaCyc_GH4V_330_MONOMER

32. 5-Methylthio-5-deoxy-D-ribose-1-phosphate ketol-isomerase (MNXR3650_i), EC 5.3.1.23
   S-methyl-5-thio-alpha-D-ribose 1-phosphate(2-) <=> S-methyl-5-thio-D-ribulose 1-phosphate(2-)  (intracellular)
   Genes: Noca_0403 or MetaCyc_GH4V_414_MONOMER

33. ATP:S5-methyl-5-thio-D-ribose 1-phosphotransferase (MNXR55736_i), EC 2.7.1.100
   H(+) + S-methyl-5-thio-alpha-D-ribose 1-phosphate(2-) + ADP <=> ATP + 5-S-methyl-5-thio-alpha-D-ribofuranose  (intracellular)
   Genes: Noca_0407 or MetaCyc_GH4V_418_MONOMER

34. Methylthioadenosine methylthioribohydrolase (MNXR55735_i), EC 3.2.2.16, 3.2.2.9
   adenine + 5-S-methyl-5-thio-alpha-D-ribofuranose <=> 5'-S-methyl-5'-thioadenosine + H2O  (intracellular)

35. S-methyl-5'-thioadenosine:phosphate S-methyl-5-thio-alpha-D-ribosyl-transferase (MNXR3639_i), EC 2.4.2.28
   adenine + S-methyl-5-thio-alpha-D-ribose 1-phosphate(2-) <=> 5'-S-methyl-5'-thioadenosine + phosphate  (intracellular)
   Genes: Noca_2340 or MetaCyc_GH4V_2375_MONOMER

36. L-cysteate:2-oxoglutarate aminotransferase (MNXR31786_i), EC 2.6.1.1
   2-oxoglutarate + L-cysteate(1-) <=> 3-sulfonatopyruvate(2-) + L-glutamate  (intracellular)
   Genes: MetaCyc_GH4V_302_MONOMER